Reactions with no subsystem in Saccharomyces cerevisiae S288C (part 47 of 84)
Subsystem of RBA model of The Consensus Genome-Scale Metabolic Model of Yeast (SchubertP/DeleteriousGenes), a genome-scale metabolic model of Saccharomyces cerevisiae S288C. It holds 5178 reactions and 1384 genes.

reaction | equation | compartment | EC | gene rule | PMID
PROD_YKL165C: production reaction for YKL165C (µmol) | 0.043 Ala-tRNA(Ala) [cytoplasm] + 1.838 GTP [cytoplasm] + 2.757 H2O [cytoplasm] + 0.005 Cys-tRNA(Cys) [cytoplasm] + 0.043 Asp-tRNA(Asp) [cytoplasm] + 0.039 Glu-tRNA(Glu) [cytoplasm] + 0.077 Phe-tRNA(Phe) [cytoplasm] + 0.046 Gly-tRNA(Gly) [cytoplasm] + 0.026 His-tRNA(His) [cytoplasm] + 0.088 Ile-tRNA(Ile) [cytoplasm] + 0.042 Lys-tRNA(Lys) [cytoplasm] + 0.108 Leu-tRNA(Leu) [cytoplasm] + 0.019 Met-tRNA(Met) [cytoplasm] + 0.043 Asn-tRNA(Asn) [cytoplasm] + 0.034 Pro-tRNA(Pro) [cytoplasm] + 0.026 Gln-tRNA(Gln) [cytoplasm] + 0.03 Arg-tRNA(Arg) [cytoplasm] + 0.078 Ser-tRNA(Ser) [cytoplasm] + 0.056 Thr-tRNA(Thr) [cytoplasm] + 0.054 Val-tRNA(Val) [cytoplasm] + 0.017 Trp-tRNA(Trp) [cytoplasm] + 0.045 Tyr-tRNA(Tyr) [cytoplasm] + 0.919 ATP [cytoplasm] → 0.043 tRNA(Ala) [cytoplasm] + 1.838 GDP [cytoplasm] + 2.757 phosphate [cytoplasm] + 3.676 H+ [cytoplasm] + 0.005 tRNA(Cys) [cytoplasm] + 0.043 tRNA(Asp) [cytoplasm] + 0.039 tRNA(Glu) [cytoplasm] + 0.077 tRNA(Phe) [cytoplasm] + 0.046 tRNA(Gly) [cytoplasm] + 0.026 tRNA(His) [cytoplasm] + 0.088 tRNA(Ile) [cytoplasm] + 0.042 tRNA(Lys) [cytoplasm] + 0.108 tRNA(Leu) [cytoplasm] + 0.019 tRNA(Met) [cytoplasm] + 0.043 tRNA(Asn) [cytoplasm] + 0.034 tRNA(Pro) [cytoplasm] + 0.026 tRNA(Gln) [cytoplasm] + 0.03 tRNA(Arg) [cytoplasm] + 0.078 tRNA(Ser) [cytoplasm] + 0.056 tRNA(Thr) [cytoplasm] + 0.054 tRNA(Val) [cytoplasm] + 0.017 tRNA(Trp) [cytoplasm] + 0.045 tRNA(Tyr) [cytoplasm] + 0.919 capacity pm_translation [cytoplasm] + 0.919 ADP [cytoplasm] + 0.04595 capacity pm_folding [cytoplasm] + macromolecule YKL165C (P36051) [endoplasmic reticulum] | several | - | - | -
V_EC_r_0520: r_0520_enzyme concentration (µmol) | macromolecule YKL165C (P36051) [endoplasmic reticulum] + 1.66033 fwd efficiency r_0520_enzyme [cytoplasm] → 0.919 compartment density for er [endoplasmic reticulum] + 0.919 compartment density for cell [cell] | several | - | MCD4 | -
PROD_YKL167C: production reaction for YKL167C (µmol) | 0.003 Ala-tRNA(Ala) [cytoplasm] + 0.274 GTP [cytoplasm] + 0.548 H2O [cytoplasm] + 0.001 Cys-tRNA(Cys) [cytoplasm] + 0.007 Asp-tRNA(Asp) [cytoplasm] + 0.009 Glu-tRNA(Glu) [cytoplasm] + 0.005 Phe-tRNA(Phe) [cytoplasm] + 0.005 Gly-tRNA(Gly) [cytoplasm] + 0.006 His-tRNA(His) [cytoplasm] + 0.012 Ile-tRNA(Ile) [cytoplasm] + 0.014 Lys-tRNA(Lys) [cytoplasm] + 0.013 Leu-tRNA(Leu) [cytoplasm] + 0.006 Met-tRNA(Met) [cytoplasm] + 0.008 Asn-tRNA(Asn) [cytoplasm] + 0.008 Pro-tRNA(Pro) [cytoplasm] + 0.007 Gln-tRNA(Gln) [cytoplasm] + 0.007 Arg-tRNA(Arg) [cytoplasm] + 0.007 Ser-tRNA(Ser) [cytoplasm] + 0.006 Thr-tRNA(Thr) [cytoplasm] + 0.009 Val-tRNA(Val) [cytoplasm] + 0.001 Trp-tRNA(Trp) [cytoplasm] + 0.003 Tyr-tRNA(Tyr) [cytoplasm] + 0.274 ATP [cytoplasm] + 0.137 ATP [mitochondrion] + 0.137 H2O [mitochondrion] → 0.003 tRNA(Ala) [cytoplasm] + 0.274 GDP [cytoplasm] + 0.548 phosphate [cytoplasm] + 0.685 H+ [cytoplasm] + 0.001 tRNA(Cys) [cytoplasm] + 0.007 tRNA(Asp) [cytoplasm] + 0.009 tRNA(Glu) [cytoplasm] + 0.005 tRNA(Phe) [cytoplasm] + 0.005 tRNA(Gly) [cytoplasm] + 0.006 tRNA(His) [cytoplasm] + 0.012 tRNA(Ile) [cytoplasm] + 0.014 tRNA(Lys) [cytoplasm] + 0.013 tRNA(Leu) [cytoplasm] + 0.006 tRNA(Met) [cytoplasm] + 0.008 tRNA(Asn) [cytoplasm] + 0.008 tRNA(Pro) [cytoplasm] + 0.007 tRNA(Gln) [cytoplasm] + 0.007 tRNA(Arg) [cytoplasm] + 0.007 tRNA(Ser) [cytoplasm] + 0.006 tRNA(Thr) [cytoplasm] + 0.009 tRNA(Val) [cytoplasm] + 0.001 tRNA(Trp) [cytoplasm] + 0.003 tRNA(Tyr) [cytoplasm] + 0.137 capacity pm_translation [cytoplasm] + 0.274 ADP [cytoplasm] + 0.00685 capacity pm_folding [cytoplasm] + 0.00685 capacity pm_tom_translocation [cytoplasm] + 0.137 ADP [mitochondrion] + 0.137 phosphate [mitochondrion] + 0.137 H+ [mitochondrion] + 0.00685 capacity pm_tim23_translocation [cytoplasm] + macromolecule YKL167C (P32388) [mitochondrion] | several | - | - | -
PROD_YKL170W: production reaction for YKL170W (µmol) | 0.01 Ala-tRNA(Ala) [cytoplasm] + 0.276 GTP [cytoplasm] + 0.552 H2O [cytoplasm] + 0.007 Cys-tRNA(Cys) [cytoplasm] + 0.008 Asp-tRNA(Asp) [cytoplasm] + 0.002 Glu-tRNA(Glu) [cytoplasm] + 0.002 Phe-tRNA(Phe) [cytoplasm] + 0.011 Gly-tRNA(Gly) [cytoplasm] + 0.001 His-tRNA(His) [cytoplasm] + 0.014 Ile-tRNA(Ile) [cytoplasm] + 0.015 Lys-tRNA(Lys) [cytoplasm] + 0.007 Leu-tRNA(Leu) [cytoplasm] + 0.004 Met-tRNA(Met) [cytoplasm] + 0.009 Asn-tRNA(Asn) [cytoplasm] + 0.004 Pro-tRNA(Pro) [cytoplasm] + 0.004 Gln-tRNA(Gln) [cytoplasm] + 0.009 Arg-tRNA(Arg) [cytoplasm] + 0.008 Ser-tRNA(Ser) [cytoplasm] + 0.009 Thr-tRNA(Thr) [cytoplasm] + 0.013 Val-tRNA(Val) [cytoplasm] + 0.001 Tyr-tRNA(Tyr) [cytoplasm] + 0.276 ATP [cytoplasm] + 0.138 ATP [mitochondrion] + 0.138 H2O [mitochondrion] → 0.01 tRNA(Ala) [cytoplasm] + 0.276 GDP [cytoplasm] + 0.552 phosphate [cytoplasm] + 0.69 H+ [cytoplasm] + 0.007 tRNA(Cys) [cytoplasm] + 0.008 tRNA(Asp) [cytoplasm] + 0.002 tRNA(Glu) [cytoplasm] + 0.002 tRNA(Phe) [cytoplasm] + 0.011 tRNA(Gly) [cytoplasm] + 0.001 tRNA(His) [cytoplasm] + 0.014 tRNA(Ile) [cytoplasm] + 0.015 tRNA(Lys) [cytoplasm] + 0.007 tRNA(Leu) [cytoplasm] + 0.004 tRNA(Met) [cytoplasm] + 0.009 tRNA(Asn) [cytoplasm] + 0.004 tRNA(Pro) [cytoplasm] + 0.004 tRNA(Gln) [cytoplasm] + 0.009 tRNA(Arg) [cytoplasm] + 0.008 tRNA(Ser) [cytoplasm] + 0.009 tRNA(Thr) [cytoplasm] + 0.013 tRNA(Val) [cytoplasm] + 0.001 tRNA(Tyr) [cytoplasm] + 0.138 capacity pm_translation [cytoplasm] + 0.276 ADP [cytoplasm] + 0.0069 capacity pm_folding [cytoplasm] + 0.0069 capacity pm_tom_translocation [cytoplasm] + 0.138 ADP [mitochondrion] + 0.138 phosphate [mitochondrion] + 0.138 H+ [mitochondrion] + 0.0069 capacity pm_tim23_translocation [cytoplasm] + macromolecule YKL170W (P35996) [mitochondrion] | several | - | - | -
PROD_YKL174C: production reaction for YKL174C (µmol) | 0.033 Ala-tRNA(Ala) [cytoplasm] + 1.236 GTP [cytoplasm] + 4.326 H2O [cytoplasm] + 0.008 Cys-tRNA(Cys) [cytoplasm] + 0.027 Asp-tRNA(Asp) [cytoplasm] + 0.032 Glu-tRNA(Glu) [cytoplasm] + 0.044 Phe-tRNA(Phe) [cytoplasm] + 0.034 Gly-tRNA(Gly) [cytoplasm] + 0.013 His-tRNA(His) [cytoplasm] + 0.055 Ile-tRNA(Ile) [cytoplasm] + 0.026 Lys-tRNA(Lys) [cytoplasm] + 0.078 Leu-tRNA(Leu) [cytoplasm] + 0.017 Met-tRNA(Met) [cytoplasm] + 0.032 Asn-tRNA(Asn) [cytoplasm] + 0.024 Pro-tRNA(Pro) [cytoplasm] + 0.01 Gln-tRNA(Gln) [cytoplasm] + 0.015 Arg-tRNA(Arg) [cytoplasm] + 0.054 Ser-tRNA(Ser) [cytoplasm] + 0.034 Thr-tRNA(Thr) [cytoplasm] + 0.052 Val-tRNA(Val) [cytoplasm] + 0.009 Trp-tRNA(Trp) [cytoplasm] + 0.021 Tyr-tRNA(Tyr) [cytoplasm] + 3.09 ATP [cytoplasm] + 0.001 GPI anchored protein (1 short and 1 long chain FAs) [endoplasmic reticulum] + 0.002 protein N-glycosylated [cell envelope] → 0.033 tRNA(Ala) [cytoplasm] + 1.236 GDP [cytoplasm] + 4.326 phosphate [cytoplasm] + 4.944 H+ [cytoplasm] + 0.008 tRNA(Cys) [cytoplasm] + 0.027 tRNA(Asp) [cytoplasm] + 0.032 tRNA(Glu) [cytoplasm] + 0.044 tRNA(Phe) [cytoplasm] + 0.034 tRNA(Gly) [cytoplasm] + 0.013 tRNA(His) [cytoplasm] + 0.055 tRNA(Ile) [cytoplasm] + 0.026 tRNA(Lys) [cytoplasm] + 0.078 tRNA(Leu) [cytoplasm] + 0.017 tRNA(Met) [cytoplasm] + 0.032 tRNA(Asn) [cytoplasm] + 0.024 tRNA(Pro) [cytoplasm] + 0.01 tRNA(Gln) [cytoplasm] + 0.015 tRNA(Arg) [cytoplasm] + 0.054 tRNA(Ser) [cytoplasm] + 0.034 tRNA(Thr) [cytoplasm] + 0.052 tRNA(Val) [cytoplasm] + 0.009 tRNA(Trp) [cytoplasm] + 0.021 tRNA(Tyr) [cytoplasm] + 0.618 capacity pm_translation [cytoplasm] + 3.09 ADP [cytoplasm] + 0.0309 capacity pm_folding [cytoplasm] + 0.003 protein [endoplasmic reticulum] + 0.618 capacity pm_secretion [cytoplasm] + macromolecule YKL174C (P36029) [cell envelope] | several | - | - | -
V_EC_SPMDtex2: SPMDtex2_enzyme concentration (µmol) | macromolecule YKL174C (P36029) [cell envelope] + 45 fwd efficiency SPMDtex2_enzyme [cytoplasm] → 0.618 compartment density for ce [cell envelope] + 0.618 compartment density for cell [cell] | several | - | TPO5 | -
V_EC_PTRCtex2: PTRCtex2_enzyme concentration (µmol) | macromolecule YKL174C (P36029) [cell envelope] + 45 fwd efficiency PTRCtex2_enzyme [cytoplasm] → 0.618 compartment density for ce [cell envelope] + 0.618 compartment density for cell [cell] | several | - | TPO5 | -
PROD_YKL180W: production reaction for YKL180W (µmol) | 0.028 Ala-tRNA(Ala) + 0.368 GTP + 0.552 H2O + 0.002 Asp-tRNA(Asp) + 0.011 Glu-tRNA(Glu) + 0.005 Phe-tRNA(Phe) + 0.01 Gly-tRNA(Gly) + 0.004 His-tRNA(His) + 0.008 Ile-tRNA(Ile) + 0.017 Lys-tRNA(Lys) + 0.01 Leu-tRNA(Leu) + 0.001 Met-tRNA(Met) + 0.008 Asn-tRNA(Asn) + 0.005 Pro-tRNA(Pro) + 0.012 Gln-tRNA(Gln) + 0.019 Arg-tRNA(Arg) + 0.013 Ser-tRNA(Ser) + 0.011 Thr-tRNA(Thr) + 0.012 Val-tRNA(Val) + 0.002 Trp-tRNA(Trp) + 0.006 Tyr-tRNA(Tyr) + 0.184 ATP → 0.028 tRNA(Ala) + 0.368 GDP + 0.552 phosphate + 0.736 H+ + 0.002 tRNA(Asp) + 0.011 tRNA(Glu) + 0.005 tRNA(Phe) + 0.01 tRNA(Gly) + 0.004 tRNA(His) + 0.008 tRNA(Ile) + 0.017 tRNA(Lys) + 0.01 tRNA(Leu) + 0.001 tRNA(Met) + 0.008 tRNA(Asn) + 0.005 tRNA(Pro) + 0.012 tRNA(Gln) + 0.019 tRNA(Arg) + 0.013 tRNA(Ser) + 0.011 tRNA(Thr) + 0.012 tRNA(Val) + 0.002 tRNA(Trp) + 0.006 tRNA(Tyr) + 0.184 capacity pm_translation + 0.184 ADP + 0.0092 capacity pm_folding + macromolecule YKL180W (P05740) | cytoplasm | - | - | -
PROD_YKL181W: production reaction for YKL181W (µmol) | 0.03 Ala-tRNA(Ala) + 0.854 GTP + 1.281 H2O + 0.008 Cys-tRNA(Cys) + 0.035 Asp-tRNA(Asp) + 0.027 Glu-tRNA(Glu) + 0.01 Phe-tRNA(Phe) + 0.032 Gly-tRNA(Gly) + 0.012 His-tRNA(His) + 0.037 Ile-tRNA(Ile) + 0.023 Lys-tRNA(Lys) + 0.035 Leu-tRNA(Leu) + 0.011 Met-tRNA(Met) + 0.018 Asn-tRNA(Asn) + 0.015 Pro-tRNA(Pro) + 0.015 Gln-tRNA(Gln) + 0.026 Arg-tRNA(Arg) + 0.033 Ser-tRNA(Ser) + 0.017 Thr-tRNA(Thr) + 0.032 Val-tRNA(Val) + 0.001 Trp-tRNA(Trp) + 0.01 Tyr-tRNA(Tyr) + 0.427 ATP → 0.03 tRNA(Ala) + 0.854 GDP + 1.281 phosphate + 1.708 H+ + 0.008 tRNA(Cys) + 0.035 tRNA(Asp) + 0.027 tRNA(Glu) + 0.01 tRNA(Phe) + 0.032 tRNA(Gly) + 0.012 tRNA(His) + 0.037 tRNA(Ile) + 0.023 tRNA(Lys) + 0.035 tRNA(Leu) + 0.011 tRNA(Met) + 0.018 tRNA(Asn) + 0.015 tRNA(Pro) + 0.015 tRNA(Gln) + 0.026 tRNA(Arg) + 0.033 tRNA(Ser) + 0.017 tRNA(Thr) + 0.032 tRNA(Val) + 0.001 tRNA(Trp) + 0.01 tRNA(Tyr) + 0.427 capacity pm_translation + 0.427 ADP + 0.02135 capacity pm_folding + macromolecule YKL181W (P32895) | cytoplasm | - | - | -
PROD_YKL182W: production reaction for YKL182W (µmol) | 0.128 Ala-tRNA(Ala) + 4.102 GTP + 6.153 H2O + 0.015 Cys-tRNA(Cys) + 0.114 Asp-tRNA(Asp) + 0.136 Glu-tRNA(Glu) + 0.112 Phe-tRNA(Phe) + 0.134 Gly-tRNA(Gly) + 0.039 His-tRNA(His) + 0.136 Ile-tRNA(Ile) + 0.139 Lys-tRNA(Lys) + 0.179 Leu-tRNA(Leu) + 0.042 Met-tRNA(Met) + 0.098 Asn-tRNA(Asn) + 0.109 Pro-tRNA(Pro) + 0.072 Gln-tRNA(Gln) + 0.073 Arg-tRNA(Arg) + 0.147 Ser-tRNA(Ser) + 0.131 Thr-tRNA(Thr) + 0.162 Val-tRNA(Val) + 0.023 Trp-tRNA(Trp) + 0.062 Tyr-tRNA(Tyr) + 2.051 ATP → 0.128 tRNA(Ala) + 4.102 GDP + 6.153 phosphate + 8.204 H+ + 0.015 tRNA(Cys) + 0.114 tRNA(Asp) + 0.136 tRNA(Glu) + 0.112 tRNA(Phe) + 0.134 tRNA(Gly) + 0.039 tRNA(His) + 0.136 tRNA(Ile) + 0.139 tRNA(Lys) + 0.179 tRNA(Leu) + 0.042 tRNA(Met) + 0.098 tRNA(Asn) + 0.109 tRNA(Pro) + 0.072 tRNA(Gln) + 0.073 tRNA(Arg) + 0.147 tRNA(Ser) + 0.131 tRNA(Thr) + 0.162 tRNA(Val) + 0.023 tRNA(Trp) + 0.062 tRNA(Tyr) + 2.051 capacity pm_translation + 2.051 ADP + 0.10255 capacity pm_folding + macromolecule YKL182W (P07149) | cytoplasm | - | - | -
V_EC_r_2141: r_2141_enzyme concentration (µmol) | 6 macromolecule YKL182W (P07149) [cytoplasm] + 6 macromolecule YPL231W (P19097) [cytoplasm] + 47.3254 fwd efficiency r_2141_enzyme [cytoplasm] → 23.628 compartment density for c [cytoplasm] + 23.628 compartment density for cell [cell] | several | - | FAS1 and FAS2 | -
V_EC_r_2140: r_2140_enzyme concentration (µmol) | 6 macromolecule YKL182W (P07149) [cytoplasm] + 6 macromolecule YPL231W (P19097) [cytoplasm] + 47.3254 fwd efficiency r_2140_enzyme [cytoplasm] → 23.628 compartment density for c [cytoplasm] + 23.628 compartment density for cell [cell] | several | - | FAS1 and FAS2 | -
PROD_YKL184W: production reaction for YKL184W (µmol) | 0.035 Ala-tRNA(Ala) + 0.932 GTP + 1.398 H2O + 0.011 Cys-tRNA(Cys) + 0.03 Asp-tRNA(Asp) + 0.032 Glu-tRNA(Glu) + 0.026 Phe-tRNA(Phe) + 0.025 Gly-tRNA(Gly) + 0.012 His-tRNA(His) + 0.024 Ile-tRNA(Ile) + 0.031 Lys-tRNA(Lys) + 0.046 Leu-tRNA(Leu) + 0.007 Met-tRNA(Met) + 0.026 Asn-tRNA(Asn) + 0.018 Pro-tRNA(Pro) + 0.012 Gln-tRNA(Gln) + 0.016 Arg-tRNA(Arg) + 0.033 Ser-tRNA(Ser) + 0.027 Thr-tRNA(Thr) + 0.032 Val-tRNA(Val) + 0.003 Trp-tRNA(Trp) + 0.02 Tyr-tRNA(Tyr) + 0.001 pyridoxal 5'-phosphate + 0.466 ATP → 0.035 tRNA(Ala) + 0.932 GDP + 1.398 phosphate + 1.864 H+ + 0.011 tRNA(Cys) + 0.03 tRNA(Asp) + 0.032 tRNA(Glu) + 0.026 tRNA(Phe) + 0.025 tRNA(Gly) + 0.012 tRNA(His) + 0.024 tRNA(Ile) + 0.031 tRNA(Lys) + 0.046 tRNA(Leu) + 0.007 tRNA(Met) + 0.026 tRNA(Asn) + 0.018 tRNA(Pro) + 0.012 tRNA(Gln) + 0.016 tRNA(Arg) + 0.033 tRNA(Ser) + 0.027 tRNA(Thr) + 0.032 tRNA(Val) + 0.003 tRNA(Trp) + 0.02 tRNA(Tyr) + 0.466 capacity pm_translation + 0.466 ADP + 0.0233 capacity pm_folding + macromolecule YKL184W (P08432) | cytoplasm | - | - | -
V_EC_ORNDC: ORNDC_enzyme concentration (µmol) | macromolecule YKL184W (P08432) [cytoplasm] + 2.97699 fwd efficiency ORNDC_enzyme [cytoplasm] → 0.466 compartment density for c [cytoplasm] + 0.466 compartment density for cell [cell] | several | - | SPE1 | -
PROD_YKL188C: production reaction for YKL188C (µmol) | 0.045 Ala-tRNA(Ala) [cytoplasm] + 1.706 GTP [cytoplasm] + 2.559 H2O [cytoplasm] + 0.011 Cys-tRNA(Cys) [cytoplasm] + 0.044 Asp-tRNA(Asp) [cytoplasm] + 0.056 Glu-tRNA(Glu) [cytoplasm] + 0.036 Phe-tRNA(Phe) [cytoplasm] + 0.035 Gly-tRNA(Gly) [cytoplasm] + 0.016 His-tRNA(His) [cytoplasm] + 0.059 Ile-tRNA(Ile) [cytoplasm] + 0.067 Lys-tRNA(Lys) [cytoplasm] + 0.114 Leu-tRNA(Leu) [cytoplasm] + 0.014 Met-tRNA(Met) [cytoplasm] + 0.057 Asn-tRNA(Asn) [cytoplasm] + 0.027 Pro-tRNA(Pro) [cytoplasm] + 0.031 Gln-tRNA(Gln) [cytoplasm] + 0.048 Arg-tRNA(Arg) [cytoplasm] + 0.081 Ser-tRNA(Ser) [cytoplasm] + 0.047 Thr-tRNA(Thr) [cytoplasm] + 0.034 Val-tRNA(Val) [cytoplasm] + 0.007 Trp-tRNA(Trp) [cytoplasm] + 0.024 Tyr-tRNA(Tyr) [cytoplasm] + 0.853 ATP [cytoplasm] → 0.045 tRNA(Ala) [cytoplasm] + 1.706 GDP [cytoplasm] + 2.559 phosphate [cytoplasm] + 3.412 H+ [cytoplasm] + 0.011 tRNA(Cys) [cytoplasm] + 0.044 tRNA(Asp) [cytoplasm] + 0.056 tRNA(Glu) [cytoplasm] + 0.036 tRNA(Phe) [cytoplasm] + 0.035 tRNA(Gly) [cytoplasm] + 0.016 tRNA(His) [cytoplasm] + 0.059 tRNA(Ile) [cytoplasm] + 0.067 tRNA(Lys) [cytoplasm] + 0.114 tRNA(Leu) [cytoplasm] + 0.014 tRNA(Met) [cytoplasm] + 0.057 tRNA(Asn) [cytoplasm] + 0.027 tRNA(Pro) [cytoplasm] + 0.031 tRNA(Gln) [cytoplasm] + 0.048 tRNA(Arg) [cytoplasm] + 0.081 tRNA(Ser) [cytoplasm] + 0.047 tRNA(Thr) [cytoplasm] + 0.034 tRNA(Val) [cytoplasm] + 0.007 tRNA(Trp) [cytoplasm] + 0.024 tRNA(Tyr) [cytoplasm] + 0.853 capacity pm_translation [cytoplasm] + 0.853 ADP [cytoplasm] + 0.04265 capacity pm_folding [cytoplasm] + macromolecule YKL188C (P34230) [peroxisome] | several | - | - | -
V_EC_tx_ocdcea_c2p: tx_ocdcea_c2p_enzyme concentration (µmol) | macromolecule YKL188C (P34230) [peroxisome] + macromolecule YPL147W (P41909) [peroxisome] + 45 fwd efficiency tx_ocdcea_c2p_enzyme [cytoplasm] + 45 rev efficiency tx_ocdcea_c2p_enzyme [cytoplasm] → 1.723 compartment density for p [peroxisome] + 1.723 compartment density for cell [cell] | several | - | PXA2 and PXA1 | -
V_EC_FA160tp: FA160tp_enzyme concentration (µmol) | macromolecule YKL188C (P34230) [peroxisome] + macromolecule YPL147W (P41909) [peroxisome] + 45 fwd efficiency FA160tp_enzyme [cytoplasm] + 45 rev efficiency FA160tp_enzyme [cytoplasm] → 1.723 compartment density for p [peroxisome] + 1.723 compartment density for cell [cell] | several | - | PXA2 and PXA1 | -
V_EC_FA160COAabcp_1: FA160COAabcp_1_enzyme concentration (µmol) | macromolecule YKL188C (P34230) [peroxisome] + macromolecule YPL147W (P41909) [peroxisome] + 45 fwd efficiency FA160COAabcp_1_enzyme [cytoplasm] → 1.723 compartment density for p [peroxisome] + 1.723 compartment density for cell [cell] | several | - | PXA2 and PXA1 | -
V_EC_r_2224: r_2224_enzyme concentration (µmol) | macromolecule YKL188C (P34230) [peroxisome] + macromolecule YPL147W (P41909) [peroxisome] + 45 fwd efficiency r_2224_enzyme [cytoplasm] → 1.723 compartment density for p [peroxisome] + 1.723 compartment density for cell [cell] | several | - | PXA2 and PXA1 | -
V_EC_r_2219: r_2219_enzyme concentration (µmol) | macromolecule YKL188C (P34230) [peroxisome] + macromolecule YPL147W (P41909) [peroxisome] + 45 fwd efficiency r_2219_enzyme [cytoplasm] → 1.723 compartment density for p [peroxisome] + 1.723 compartment density for cell [cell] | several | - | PXA2 and PXA1 | -
V_EC_LGNCCOAtcx_1: LGNCCOAtcx_1_enzyme concentration (µmol) | macromolecule YKL188C (P34230) [peroxisome] + macromolecule YPL147W (P41909) [peroxisome] + 45 fwd efficiency LGNCCOAtcx_1_enzyme [cytoplasm] → 1.723 compartment density for p [peroxisome] + 1.723 compartment density for cell [cell] | several | - | PXA2 and PXA1 | -
V_EC_tx_ocdca_c2p: tx_ocdca_c2p_enzyme concentration (µmol) | macromolecule YKL188C (P34230) [peroxisome] + macromolecule YPL147W (P41909) [peroxisome] + 45 fwd efficiency tx_ocdca_c2p_enzyme [cytoplasm] + 45 rev efficiency tx_ocdca_c2p_enzyme [cytoplasm] → 1.723 compartment density for p [peroxisome] + 1.723 compartment density for cell [cell] | several | - | PXA2 and PXA1 | -
V_EC_r_2228: r_2228_enzyme concentration (µmol) | macromolecule YKL188C (P34230) [peroxisome] + macromolecule YPL147W (P41909) [peroxisome] + 45 fwd efficiency r_2228_enzyme [cytoplasm] → 1.723 compartment density for p [peroxisome] + 1.723 compartment density for cell [cell] | several | - | PXA2 and PXA1 | -
V_EC_FA140tp: FA140tp_enzyme concentration (µmol) | macromolecule YKL188C (P34230) [peroxisome] + macromolecule YPL147W (P41909) [peroxisome] + 45 fwd efficiency FA140tp_enzyme [cytoplasm] + 45 rev efficiency FA140tp_enzyme [cytoplasm] → 1.723 compartment density for p [peroxisome] + 1.723 compartment density for cell [cell] | several | - | PXA2 and PXA1 | -
V_EC_DOCOSCOAtxc: DOCOSCOAtxc_enzyme concentration (µmol) | macromolecule YKL188C (P34230) [peroxisome] + macromolecule YPL147W (P41909) [peroxisome] + 45 fwd efficiency DOCOSCOAtxc_enzyme [cytoplasm] → 1.723 compartment density for p [peroxisome] + 1.723 compartment density for cell [cell] | several | - | PXA2 and PXA1 | -
V_EC_r_2225: r_2225_enzyme concentration (µmol) | macromolecule YKL188C (P34230) [peroxisome] + macromolecule YPL147W (P41909) [peroxisome] + 45 fwd efficiency r_2225_enzyme [cytoplasm] → 1.723 compartment density for p [peroxisome] + 1.723 compartment density for cell [cell] | several | - | PXA2 and PXA1 | -
V_EC_FA120tp: FA120tp_enzyme concentration (µmol) | macromolecule YKL188C (P34230) [peroxisome] + macromolecule YPL147W (P41909) [peroxisome] + 45 fwd efficiency FA120tp_enzyme [cytoplasm] + 45 rev efficiency FA120tp_enzyme [cytoplasm] → 1.723 compartment density for p [peroxisome] + 1.723 compartment density for cell [cell] | several | - | PXA2 and PXA1 | -
V_EC_STCOATxc: STCOATxc_enzyme concentration (µmol) | macromolecule YKL188C (P34230) [peroxisome] + macromolecule YPL147W (P41909) [peroxisome] + 45 fwd efficiency STCOATxc_enzyme [cytoplasm] → 1.723 compartment density for p [peroxisome] + 1.723 compartment density for cell [cell] | several | - | PXA2 and PXA1 | -
V_EC_r_2222: r_2222_enzyme concentration (µmol) | macromolecule YKL188C (P34230) [peroxisome] + macromolecule YPL147W (P41909) [peroxisome] + 45 fwd efficiency r_2222_enzyme [cytoplasm] → 1.723 compartment density for p [peroxisome] + 1.723 compartment density for cell [cell] | several | - | PXA2 and PXA1 | -
V_EC_r_2220: r_2220_enzyme concentration (µmol) | macromolecule YKL188C (P34230) [peroxisome] + macromolecule YPL147W (P41909) [peroxisome] + 45 fwd efficiency r_2220_enzyme [cytoplasm] → 1.723 compartment density for p [peroxisome] + 1.723 compartment density for cell [cell] | several | - | PXA2 and PXA1 | -
PROD_YKL194C: production reaction for YKL194C (µmol) | 0.02 Ala-tRNA(Ala) [cytoplasm] + 0.924 GTP [cytoplasm] + 1.848 H2O [cytoplasm] + 0.005 Cys-tRNA(Cys) [cytoplasm] + 0.028 Asp-tRNA(Asp) [cytoplasm] + 0.031 Glu-tRNA(Glu) [cytoplasm] + 0.031 Phe-tRNA(Phe) [cytoplasm] + 0.022 Gly-tRNA(Gly) [cytoplasm] + 0.012 His-tRNA(His) [cytoplasm] + 0.029 Ile-tRNA(Ile) [cytoplasm] + 0.041 Lys-tRNA(Lys) [cytoplasm] + 0.042 Leu-tRNA(Leu) [cytoplasm] + 0.014 Met-tRNA(Met) [cytoplasm] + 0.029 Asn-tRNA(Asn) [cytoplasm] + 0.023 Pro-tRNA(Pro) [cytoplasm] + 0.019 Gln-tRNA(Gln) [cytoplasm] + 0.023 Arg-tRNA(Arg) [cytoplasm] + 0.028 Ser-tRNA(Ser) [cytoplasm] + 0.02 Thr-tRNA(Thr) [cytoplasm] + 0.02 Val-tRNA(Val) [cytoplasm] + 0.01 Trp-tRNA(Trp) [cytoplasm] + 0.015 Tyr-tRNA(Tyr) [cytoplasm] + 0.924 ATP [cytoplasm] + 0.462 ATP [mitochondrion] + 0.462 H2O [mitochondrion] → 0.02 tRNA(Ala) [cytoplasm] + 0.924 GDP [cytoplasm] + 1.848 phosphate [cytoplasm] + 2.31 H+ [cytoplasm] + 0.005 tRNA(Cys) [cytoplasm] + 0.028 tRNA(Asp) [cytoplasm] + 0.031 tRNA(Glu) [cytoplasm] + 0.031 tRNA(Phe) [cytoplasm] + 0.022 tRNA(Gly) [cytoplasm] + 0.012 tRNA(His) [cytoplasm] + 0.029 tRNA(Ile) [cytoplasm] + 0.041 tRNA(Lys) [cytoplasm] + 0.042 tRNA(Leu) [cytoplasm] + 0.014 tRNA(Met) [cytoplasm] + 0.029 tRNA(Asn) [cytoplasm] + 0.023 tRNA(Pro) [cytoplasm] + 0.019 tRNA(Gln) [cytoplasm] + 0.023 tRNA(Arg) [cytoplasm] + 0.028 tRNA(Ser) [cytoplasm] + 0.02 tRNA(Thr) [cytoplasm] + 0.02 tRNA(Val) [cytoplasm] + 0.01 tRNA(Trp) [cytoplasm] + 0.015 tRNA(Tyr) [cytoplasm] + 0.462 capacity pm_translation [cytoplasm] + 0.924 ADP [cytoplasm] + 0.0231 capacity pm_folding [cytoplasm] + 0.0231 capacity pm_tom_translocation [cytoplasm] + 0.462 ADP [mitochondrion] + 0.462 phosphate [mitochondrion] + 0.462 H+ [mitochondrion] + 0.0231 capacity pm_tim23_translocation [cytoplasm] + macromolecule YKL194C (P07236) [mitochondrion] | several | - | - | -
V_EC_THRTRSm: THRTRSm_enzyme concentration (µmol) | macromolecule YKL194C (P07236) [mitochondrion] + 18.054 fwd efficiency THRTRSm_enzyme [cytoplasm] → 0.462 compartment density for m [mitochondrion] + 0.462 compartment density for cell [cell] | several | - | MST1 | -
PROD_YKL211C: production reaction for YKL211C (µmol) | 0.032 Ala-tRNA(Ala) + 0.968 GTP + 1.452 H2O + 0.009 Cys-tRNA(Cys) + 0.023 Asp-tRNA(Asp) + 0.033 Glu-tRNA(Glu) + 0.017 Phe-tRNA(Phe) + 0.032 Gly-tRNA(Gly) + 0.015 His-tRNA(His) + 0.033 Ile-tRNA(Ile) + 0.034 Lys-tRNA(Lys) + 0.047 Leu-tRNA(Leu) + 0.008 Met-tRNA(Met) + 0.023 Asn-tRNA(Asn) + 0.024 Pro-tRNA(Pro) + 0.014 Gln-tRNA(Gln) + 0.018 Arg-tRNA(Arg) + 0.039 Ser-tRNA(Ser) + 0.023 Thr-tRNA(Thr) + 0.041 Val-tRNA(Val) + 0.003 Trp-tRNA(Trp) + 0.016 Tyr-tRNA(Tyr) + 0.484 ATP → 0.032 tRNA(Ala) + 0.968 GDP + 1.452 phosphate + 1.936 H+ + 0.009 tRNA(Cys) + 0.023 tRNA(Asp) + 0.033 tRNA(Glu) + 0.017 tRNA(Phe) + 0.032 tRNA(Gly) + 0.015 tRNA(His) + 0.033 tRNA(Ile) + 0.034 tRNA(Lys) + 0.047 tRNA(Leu) + 0.008 tRNA(Met) + 0.023 tRNA(Asn) + 0.024 tRNA(Pro) + 0.014 tRNA(Gln) + 0.018 tRNA(Arg) + 0.039 tRNA(Ser) + 0.023 tRNA(Thr) + 0.041 tRNA(Val) + 0.003 tRNA(Trp) + 0.016 tRNA(Tyr) + 0.484 capacity pm_translation + 0.484 ADP + 0.0242 capacity pm_folding + macromolecule YKL211C (P00937) | cytoplasm | - | - | -
V_EC_IGPS: IGPS_enzyme concentration (µmol) | macromolecule YKL211C (P00937) [cytoplasm] + 11.3001 fwd efficiency IGPS_enzyme [cytoplasm] → 0.484 compartment density for c [cytoplasm] + 0.484 compartment density for cell [cell] | several | - | TRP3 | -
PROD_YKL212W: production reaction for YKL212W (µmol) | 0.04 Ala-tRNA(Ala) [cytoplasm] + 1.246 GTP [cytoplasm] + 1.869 H2O [cytoplasm] + 0.004 Cys-tRNA(Cys) [cytoplasm] + 0.037 Asp-tRNA(Asp) [cytoplasm] + 0.033 Glu-tRNA(Glu) [cytoplasm] + 0.04 Phe-tRNA(Phe) [cytoplasm] + 0.037 Gly-tRNA(Gly) [cytoplasm] + 0.02 His-tRNA(His) [cytoplasm] + 0.032 Ile-tRNA(Ile) [cytoplasm] + 0.04 Lys-tRNA(Lys) [cytoplasm] + 0.057 Leu-tRNA(Leu) [cytoplasm] + 0.006 Met-tRNA(Met) [cytoplasm] + 0.041 Asn-tRNA(Asn) [cytoplasm] + 0.023 Pro-tRNA(Pro) [cytoplasm] + 0.027 Gln-tRNA(Gln) [cytoplasm] + 0.03 Arg-tRNA(Arg) [cytoplasm] + 0.036 Ser-tRNA(Ser) [cytoplasm] + 0.035 Thr-tRNA(Thr) [cytoplasm] + 0.05 Val-tRNA(Val) [cytoplasm] + 0.009 Trp-tRNA(Trp) [cytoplasm] + 0.026 Tyr-tRNA(Tyr) [cytoplasm] + 0.623 ATP [cytoplasm] → 0.04 tRNA(Ala) [cytoplasm] + 1.246 GDP [cytoplasm] + 1.869 phosphate [cytoplasm] + 2.492 H+ [cytoplasm] + 0.004 tRNA(Cys) [cytoplasm] + 0.037 tRNA(Asp) [cytoplasm] + 0.033 tRNA(Glu) [cytoplasm] + 0.04 tRNA(Phe) [cytoplasm] + 0.037 tRNA(Gly) [cytoplasm] + 0.02 tRNA(His) [cytoplasm] + 0.032 tRNA(Ile) [cytoplasm] + 0.04 tRNA(Lys) [cytoplasm] + 0.057 tRNA(Leu) [cytoplasm] + 0.006 tRNA(Met) [cytoplasm] + 0.041 tRNA(Asn) [cytoplasm] + 0.023 tRNA(Pro) [cytoplasm] + 0.027 tRNA(Gln) [cytoplasm] + 0.03 tRNA(Arg) [cytoplasm] + 0.036 tRNA(Ser) [cytoplasm] + 0.035 tRNA(Thr) [cytoplasm] + 0.05 tRNA(Val) [cytoplasm] + 0.009 tRNA(Trp) [cytoplasm] + 0.026 tRNA(Tyr) [cytoplasm] + 0.623 capacity pm_translation [cytoplasm] + 0.623 ADP [cytoplasm] + 0.03115 capacity pm_folding [cytoplasm] + macromolecule YKL212W (P32368) [endoplasmic reticulum] | several | - | - | -
V_EC_r_3142: r_3142_enzyme concentration (µmol) | macromolecule YKL212W (P32368) [endoplasmic reticulum] + 22.086 fwd efficiency r_3142_enzyme [cytoplasm] → 0.623 compartment density for er [endoplasmic reticulum] + 0.623 compartment density for cell [cell] | several | - | SAC1 | -
V_EC_r_3169: r_3169_enzyme concentration (µmol) | macromolecule YKL212W (P32368) [endoplasmic reticulum] + 22.086 fwd efficiency r_3169_enzyme [cytoplasm] → 0.623 compartment density for er [endoplasmic reticulum] + 0.623 compartment density for cell [cell] | several | - | SAC1 | -
V_EC_r_3130: r_3130_enzyme concentration (µmol) | macromolecule YKL212W (P32368) [endoplasmic reticulum] + 22.086 fwd efficiency r_3130_enzyme [cytoplasm] → 0.623 compartment density for er [endoplasmic reticulum] + 0.623 compartment density for cell [cell] | several | - | SAC1 | -
V_EC_r_3173: r_3173_enzyme concentration (µmol) | macromolecule YKL212W (P32368) [endoplasmic reticulum] + 22.086 fwd efficiency r_3173_enzyme [cytoplasm] → 0.623 compartment density for er [endoplasmic reticulum] + 0.623 compartment density for cell [cell] | several | - | SAC1 | -
V_EC_r_3171: r_3171_enzyme concentration (µmol) | macromolecule YKL212W (P32368) [endoplasmic reticulum] + 22.086 fwd efficiency r_3171_enzyme [cytoplasm] → 0.623 compartment density for er [endoplasmic reticulum] + 0.623 compartment density for cell [cell] | several | - | SAC1 | -
V_EC_r_3168: r_3168_enzyme concentration (µmol) | macromolecule YKL212W (P32368) [endoplasmic reticulum] + 22.086 fwd efficiency r_3168_enzyme [cytoplasm] → 0.623 compartment density for er [endoplasmic reticulum] + 0.623 compartment density for cell [cell] | several | - | SAC1 | -
V_EC_r_3140: r_3140_enzyme concentration (µmol) | macromolecule YKL212W (P32368) [endoplasmic reticulum] + 22.086 fwd efficiency r_3140_enzyme [cytoplasm] → 0.623 compartment density for er [endoplasmic reticulum] + 0.623 compartment density for cell [cell] | several | - | SAC1 | -
V_EC_r_3164: r_3164_enzyme concentration (µmol) | macromolecule YKL212W (P32368) [endoplasmic reticulum] + 22.086 fwd efficiency r_3164_enzyme [cytoplasm] → 0.623 compartment density for er [endoplasmic reticulum] + 0.623 compartment density for cell [cell] | several | - | SAC1 | -
V_EC_r_3165: r_3165_enzyme concentration (µmol) | macromolecule YKL212W (P32368) [endoplasmic reticulum] + 22.086 fwd efficiency r_3165_enzyme [cytoplasm] → 0.623 compartment density for er [endoplasmic reticulum] + 0.623 compartment density for cell [cell] | several | - | SAC1 | -
V_EC_r_3136: r_3136_enzyme concentration (µmol) | macromolecule YKL212W (P32368) [endoplasmic reticulum] + 22.086 fwd efficiency r_3136_enzyme [cytoplasm] → 0.623 compartment density for er [endoplasmic reticulum] + 0.623 compartment density for cell [cell] | several | - | SAC1 | -
V_EC_r_3128: r_3128_enzyme concentration (µmol) | macromolecule YKL212W (P32368) [endoplasmic reticulum] + 22.086 fwd efficiency r_3128_enzyme [cytoplasm] → 0.623 compartment density for er [endoplasmic reticulum] + 0.623 compartment density for cell [cell] | several | - | SAC1 | -
V_EC_r_3135: r_3135_enzyme concentration (µmol) | macromolecule YKL212W (P32368) [endoplasmic reticulum] + 22.086 fwd efficiency r_3135_enzyme [cytoplasm] → 0.623 compartment density for er [endoplasmic reticulum] + 0.623 compartment density for cell [cell] | several | - | SAC1 | -
V_EC_r_3134: r_3134_enzyme concentration (µmol) | macromolecule YKL212W (P32368) [endoplasmic reticulum] + 22.086 fwd efficiency r_3134_enzyme [cytoplasm] → 0.623 compartment density for er [endoplasmic reticulum] + 0.623 compartment density for cell [cell] | several | - | SAC1 | -
V_EC_r_3138: r_3138_enzyme concentration (µmol) | macromolecule YKL212W (P32368) [endoplasmic reticulum] + 22.086 fwd efficiency r_3138_enzyme [cytoplasm] → 0.623 compartment density for er [endoplasmic reticulum] + 0.623 compartment density for cell [cell] | several | - | SAC1 | -
V_EC_r_3161: r_3161_enzyme concentration (µmol) | macromolecule YKL212W (P32368) [endoplasmic reticulum] + 22.086 fwd efficiency r_3161_enzyme [cytoplasm] → 0.623 compartment density for er [endoplasmic reticulum] + 0.623 compartment density for cell [cell] | several | - | SAC1 | -
V_EC_r_3160: r_3160_enzyme concentration (µmol) | macromolecule YKL212W (P32368) [endoplasmic reticulum] + 22.086 fwd efficiency r_3160_enzyme [cytoplasm] → 0.623 compartment density for er [endoplasmic reticulum] + 0.623 compartment density for cell [cell] | several | - | SAC1 | -
V_EC_r_3133: r_3133_enzyme concentration (µmol) | macromolecule YKL212W (P32368) [endoplasmic reticulum] + 22.086 fwd efficiency r_3133_enzyme [cytoplasm] → 0.623 compartment density for er [endoplasmic reticulum] + 0.623 compartment density for cell [cell] | several | - | SAC1 | -
V_EC_r_3166: r_3166_enzyme concentration (µmol) | macromolecule YKL212W (P32368) [endoplasmic reticulum] + 22.086 fwd efficiency r_3166_enzyme [cytoplasm] → 0.623 compartment density for er [endoplasmic reticulum] + 0.623 compartment density for cell [cell] | several | - | SAC1 | -
V_EC_r_3172: r_3172_enzyme concentration (µmol) | macromolecule YKL212W (P32368) [endoplasmic reticulum] + 22.086 fwd efficiency r_3172_enzyme [cytoplasm] → 0.623 compartment density for er [endoplasmic reticulum] + 0.623 compartment density for cell [cell] | several | - | SAC1 | -
V_EC_r_3163: r_3163_enzyme concentration (µmol) | macromolecule YKL212W (P32368) [endoplasmic reticulum] + 22.086 fwd efficiency r_3163_enzyme [cytoplasm] → 0.623 compartment density for er [endoplasmic reticulum] + 0.623 compartment density for cell [cell] | several | - | SAC1 | -
V_EC_r_3175: r_3175_enzyme concentration (µmol) | macromolecule YKL212W (P32368) [endoplasmic reticulum] + 22.086 fwd efficiency r_3175_enzyme [cytoplasm] → 0.623 compartment density for er [endoplasmic reticulum] + 0.623 compartment density for cell [cell] | several | - | SAC1 | -
V_EC_r_3143: r_3143_enzyme concentration (µmol) | macromolecule YKL212W (P32368) [endoplasmic reticulum] + 22.086 fwd efficiency r_3143_enzyme [cytoplasm] → 0.623 compartment density for er [endoplasmic reticulum] + 0.623 compartment density for cell [cell] | several | - | SAC1 | -
V_EC_r_3162: r_3162_enzyme concentration (µmol) | macromolecule YKL212W (P32368) [endoplasmic reticulum] + 22.086 fwd efficiency r_3162_enzyme [cytoplasm] → 0.623 compartment density for er [endoplasmic reticulum] + 0.623 compartment density for cell [cell] | several | - | SAC1 | -
V_EC_r_3141: r_3141_enzyme concentration (µmol) | macromolecule YKL212W (P32368) [endoplasmic reticulum] + 22.086 fwd efficiency r_3141_enzyme [cytoplasm] → 0.623 compartment density for er [endoplasmic reticulum] + 0.623 compartment density for cell [cell] | several | - | SAC1 | -
V_EC_r_3131: r_3131_enzyme concentration (µmol) | macromolecule YKL212W (P32368) [endoplasmic reticulum] + 22.086 fwd efficiency r_3131_enzyme [cytoplasm] → 0.623 compartment density for er [endoplasmic reticulum] + 0.623 compartment density for cell [cell] | several | - | SAC1 | -
V_EC_r_3129: r_3129_enzyme concentration (µmol) | macromolecule YKL212W (P32368) [endoplasmic reticulum] + 22.086 fwd efficiency r_3129_enzyme [cytoplasm] → 0.623 compartment density for er [endoplasmic reticulum] + 0.623 compartment density for cell [cell] | several | - | SAC1 | -
V_EC_r_3167: r_3167_enzyme concentration (µmol) | macromolecule YKL212W (P32368) [endoplasmic reticulum] + 22.086 fwd efficiency r_3167_enzyme [cytoplasm] → 0.623 compartment density for er [endoplasmic reticulum] + 0.623 compartment density for cell [cell] | several | - | SAC1 | -
V_EC_r_3132: r_3132_enzyme concentration (µmol) | macromolecule YKL212W (P32368) [endoplasmic reticulum] + 22.086 fwd efficiency r_3132_enzyme [cytoplasm] → 0.623 compartment density for er [endoplasmic reticulum] + 0.623 compartment density for cell [cell] | several | - | SAC1 | -
V_EC_r_3139: r_3139_enzyme concentration (µmol) | macromolecule YKL212W (P32368) [endoplasmic reticulum] + 22.086 fwd efficiency r_3139_enzyme [cytoplasm] → 0.623 compartment density for er [endoplasmic reticulum] + 0.623 compartment density for cell [cell] | several | - | SAC1 | -
V_EC_r_3174: r_3174_enzyme concentration (µmol) | macromolecule YKL212W (P32368) [endoplasmic reticulum] + 22.086 fwd efficiency r_3174_enzyme [cytoplasm] → 0.623 compartment density for er [endoplasmic reticulum] + 0.623 compartment density for cell [cell] | several | - | SAC1 | -
V_EC_r_3137: r_3137_enzyme concentration (µmol) | macromolecule YKL212W (P32368) [endoplasmic reticulum] + 22.086 fwd efficiency r_3137_enzyme [cytoplasm] → 0.623 compartment density for er [endoplasmic reticulum] + 0.623 compartment density for cell [cell] | several | - | SAC1 | -
V_EC_r_3170: r_3170_enzyme concentration (µmol) | macromolecule YKL212W (P32368) [endoplasmic reticulum] + 22.086 fwd efficiency r_3170_enzyme [cytoplasm] → 0.623 compartment density for er [endoplasmic reticulum] + 0.623 compartment density for cell [cell] | several | - | SAC1 | -
PROD_YKL215C: production reaction for YKL215C (µmol) | 0.079 Ala-tRNA(Ala) + 2.572 GTP + 3.858 H2O + 0.014 Cys-tRNA(Cys) + 0.078 Asp-tRNA(Asp) + 0.074 Glu-tRNA(Glu) + 0.058 Phe-tRNA(Phe) + 0.125 Gly-tRNA(Gly) + 0.028 His-tRNA(His) + 0.111 Ile-tRNA(Ile) + 0.084 Lys-tRNA(Lys) + 0.108 Leu-tRNA(Leu) + 0.018 Met-tRNA(Met) + 0.058 Asn-tRNA(Asn) + 0.053 Pro-tRNA(Pro) + 0.036 Gln-tRNA(Gln) + 0.058 Arg-tRNA(Arg) + 0.105 Ser-tRNA(Ser) + 0.079 Thr-tRNA(Thr) + 0.077 Val-tRNA(Val) + 0.008 Trp-tRNA(Trp) + 0.035 Tyr-tRNA(Tyr) + 1.286 ATP → 0.079 tRNA(Ala) + 2.572 GDP + 3.858 phosphate + 5.144 H+ + 0.014 tRNA(Cys) + 0.078 tRNA(Asp) + 0.074 tRNA(Glu) + 0.058 tRNA(Phe) + 0.125 tRNA(Gly) + 0.028 tRNA(His) + 0.111 tRNA(Ile) + 0.084 tRNA(Lys) + 0.108 tRNA(Leu) + 0.018 tRNA(Met) + 0.058 tRNA(Asn) + 0.053 tRNA(Pro) + 0.036 tRNA(Gln) + 0.058 tRNA(Arg) + 0.105 tRNA(Ser) + 0.079 tRNA(Thr) + 0.077 tRNA(Val) + 0.008 tRNA(Trp) + 0.035 tRNA(Tyr) + 1.286 capacity pm_translation + 1.286 ADP + 0.0643 capacity pm_folding + macromolecule YKL215C (P28273) | cytoplasm | - | - | -
V_EC_OPAH: OPAH_enzyme concentration (µmol) | 2 macromolecule YKL215C (P28273) [cytoplasm] + 2.01816 fwd efficiency OPAH_enzyme [cytoplasm] → 2.572 compartment density for c [cytoplasm] + 2.572 compartment density for cell [cell] | several | - | OXP1 | -
PROD_YKL216W: production reaction for YKL216W (µmol) | 0.02 Ala-tRNA(Ala) + 0.628 GTP + 0.942 H2O + 0.003 Cys-tRNA(Cys) + 0.013 Asp-tRNA(Asp) + 0.024 Glu-tRNA(Glu) + 0.02 Phe-tRNA(Phe) + 0.026 Gly-tRNA(Gly) + 0.003 His-tRNA(His) + 0.023 Ile-tRNA(Ile) + 0.025 Lys-tRNA(Lys) + 0.029 Leu-tRNA(Leu) + 0.008 Met-tRNA(Met) + 0.022 Asn-tRNA(Asn) + 0.017 Pro-tRNA(Pro) + 0.007 Gln-tRNA(Gln) + 0.009 Arg-tRNA(Arg) + 0.019 Ser-tRNA(Ser) + 0.017 Thr-tRNA(Thr) + 0.017 Val-tRNA(Val) + 0.012 Tyr-tRNA(Tyr) + 0.001 FMN + 0.314 ATP → 0.02 tRNA(Ala) + 0.628 GDP + 0.942 phosphate + 1.256 H+ + 0.003 tRNA(Cys) + 0.013 tRNA(Asp) + 0.024 tRNA(Glu) + 0.02 tRNA(Phe) + 0.026 tRNA(Gly) + 0.003 tRNA(His) + 0.023 tRNA(Ile) + 0.025 tRNA(Lys) + 0.029 tRNA(Leu) + 0.008 tRNA(Met) + 0.022 tRNA(Asn) + 0.017 tRNA(Pro) + 0.007 tRNA(Gln) + 0.009 tRNA(Arg) + 0.019 tRNA(Ser) + 0.017 tRNA(Thr) + 0.017 tRNA(Val) + 0.012 tRNA(Tyr) + 0.314 capacity pm_translation + 0.314 ADP + 0.0157 capacity pm_folding + macromolecule YKL216W (P28272) | cytoplasm | - | - | -
V_EC_DHORDfum: DHORDfum_enzyme concentration (µmol) | 2 macromolecule YKL216W (P28272) [cytoplasm] + 23.7734 fwd efficiency DHORDfum_enzyme [cytoplasm] → 0.628 compartment density for c [cytoplasm] + 0.628 compartment density for cell [cell] | several | - | URA1 | -